Biosynthesis of cofactors - Campylobacter sp. VBCF_01 NA2
KEGG pathway camv01240
Organism: Campylobacter sp. VBCF_01 NA2 (Prokaryotes > Bacteria > Campylobacterota > Campylobacter)
Projected from a reference pathway through KEGG orthologs, so not all of it need apply to this organism.
Only part of this genome's gene assignments is listed here.
Class: Pathway map

Adenine ribonucleotide biosynthesis, IMP => ADP,ATP (module M00049, partly present)
(1) IMP => N6-(1,2-Dicarboxyethyl)-AMP. Reaction R01135.
(2) N6-(1,2-Dicarboxyethyl)-AMP => AMP. N6-(1,2-Dicarboxyethyl)-AMP <=> Fumarate + AMP (R01083, EC 4.3.2.2). Catalysed by adenylosuccinate lyase: purB (PF027_08095).
(3) AMP => ADP. Reaction R00127 or R00333.
(4) ADP => ATP. ATP + NDP <=> ADP + Nucleoside triphosphate (R00331, EC 2.7.4.6). Catalysed by nucleoside-diphosphate kinase: ndk (PF027_06695).

Further reactions
* L-Glutamate => L-Glutamyl-tRNA(Glu). tRNA(Glu) + L-Glutamate + ATP <=> L-Glutamyl-tRNA(Glu) + Diphosphate + AMP (R05578, EC 6.1.1.17, 6.1.1.24). Catalysed by glutamyl-tRNA synthetase: gltX (PF027_00615); nondiscriminating glutamyl-tRNA synthetase: gltX (PF027_02075).
* Orotate + 5-Phospho-alpha-D-ribose 1-diphosphate => Orotidine 5'-phosphate. Orotidine 5'-phosphate + Diphosphate <=> Orotate + 5-Phospho-alpha-D-ribose 1-diphosphate (R01870, EC 2.4.2.10). Catalysed by orotate phosphoribosyltransferase: pyrE (PF027_07735).
* UDP <=> UTP. ATP + UDP <=> ADP + UTP (R00156, EC 2.7.4.6). Catalysed by nucleoside-diphosphate kinase: ndk.
* CTP <=> CDP. ATP + CDP <=> ADP + CTP (R00570, EC 2.7.4.6). Catalysed by nucleoside-diphosphate kinase: ndk.
* L-Methionine => S-Adenosyl-L-methionine. Orthophosphate + Diphosphate + S-Adenosyl-L-methionine <=> ATP + L-Methionine + H2O (R00177, EC 2.5.1.6). Catalysed by S-adenosylmethionine synthetase: metK (PF027_04005).
